One subsystem of SRR9219852.asm1 (Gibbons-Lab/2021_microbiome_course_data), a genome-scale metabolic model of an organism or community that the file does not name: 3 reactions and 4 genes.
The model file names no subsystems; reactions are grouped by the subsystem or pathway that their identifiers have in BiGG, VMH, KEGG or MetaCyc, so a group may be only a fragment of its pathway.

reaction | equation | compartment | EC | gene rule | PMID
Glutathione peroxidase | 2 Reduced glutathione + Hydrogen peroxide => Oxidized glutathione + 2 H2O | extracellular space | 1.11.1.9 | k141_47_259 | -
Glutathione peridoxase | 2 Reduced glutathione + Hydrogen peroxide => Oxidized glutathione + 2 H2O | cytosol | 1.11.1.9 | k141_47_259 or k141_47_315 or k141_98_43 | -
Glutathione hydralase (periplasmic) | Reduced glutathione + H2O => Cys Gly + L-Glutamate | cytosol | 3.4.19.13 | k141_18_89 | -

Genes: k141_47_259, k141_47_315, k141_98_43, k141_18_89

Subsystem: Glutathione metabolism